# Metabolic pathways - Alistipes shahii (part 4 of 4)
KEGG pathway ash01100
Organism: Alistipes shahii (Prokaryotes > Bacteria > Bacteroidota > Alistipes)
Genes are placed on KEGG's reference pathway by orthology. The organism may not use every step.

## Further reactions
- UDP-N-acetylmuramoyl-L-alanyl-gamma-D-glutamyl-meso-2,6-diaminopimelate <=> UDP-N-acetylmuramoyl-L-alanyl-D-glutamyl-6-carboxy-L-lysyl-D-alanyl-D-alanine. ATP + UDP-N-acetylmuramoyl-L-alanyl-gamma-D-glutamyl-meso-2,6-diaminopimelate + D-Alanyl-D-alanine <=> ADP + Orthophosphate + UDP-N-acetylmuramoyl-L-alanyl-D-glutamyl-6-carboxy-L-lysyl-D-alanyl-D-alanine (R04617, EC 6.3.2.10). Catalysed by Alr-MurF fusion protein: AL1_26280; UDP-N-acetylmuramoyl-tripeptide--D-alanyl-D-alanine ligase: AL1_30430.
- UDP-N-acetylmuramoyl-L-alanyl-D-glutamyl-6-carboxy-L-lysyl-D-alanyl-D-alanine <=> Undecaprenyl-diphospho-N-acetylmuramoyl-L-alanyl-D-glutamyl-meso-2,6-diaminopimeloyl-D-alanyl-D-alanine. UDP-N-acetylmuramoyl-L-alanyl-D-glutamyl-6-carboxy-L-lysyl-D-alanyl-D-alanine + di-trans,poly-cis-Undecaprenyl phosphate <=> UMP + Undecaprenyl-diphospho-N-acetylmuramoyl-L-alanyl-D-glutamyl-meso-2,6-diaminopimeloyl-D-alanyl-D-alanine (R05630, EC 2.7.8.13). Catalysed by phospho-N-acetylmuramoyl-pentapeptide-transferase: AL1_15590.
- Undecaprenyl-diphospho-N-acetylmuramoyl-L-alanyl-D-glutamyl-meso-2,6-diaminopimeloyl-D-alanyl-D-alanine <=> Undecaprenyl-diphospho-N-acetylmuramoyl-(N-acetylglucosamine)-L-alanyl-D-glutamyl-meso-2,6-diaminopimeloyl-D-alanyl-D-alanine. Undecaprenyl-diphospho-N-acetylmuramoyl-L-alanyl-D-glutamyl-meso-2,6-diaminopimeloyl-D-alanyl-D-alanine + UDP-N-acetyl-alpha-D-glucosamine <=> Undecaprenyl-diphospho-N-acetylmuramoyl-(N-acetylglucosamine)-L-alanyl-D-glutamyl-meso-2,6-diaminopimeloyl-D-alanyl-D-alanine + UDP (R05032, EC 2.4.1.227). Catalysed by UDP-N-acetylglucosamine--N-acetylmuramyl-(pentapeptide) pyrophosphoryl-undecaprenol N-acetylglucosamine transferase: AL1_17120.
- Sucrose <=> D-Glucose + D-Fructose. Sucrose + H2O <=> D-Fructose + D-Glucose (R00801, EC 3.2.1.20). Catalysed by alpha-glucosidase: AL1_13810, AL1_16660, AL1_27120.
- Cellobiose <=> D-Glucose. Cellobiose + H2O <=> 2 D-Glucose (R00306, EC 3.2.1.21). Catalysed by beta-glucosidase: AL1_02170, AL1_11640, AL1_13740, AL1_13770, AL1_13780, AL1_15910.
- Cellulose <=> Cellodextrin. Cellulose + H2O <=> Cellulose + Cellodextrin (R11307, EC 3.2.1.4). Catalysed by endoglucanase: AL1_13890.
- Cellodextrin <=> Cellobiose. Cellodextrin + (n-2) H2O <=> (n-2) D-Glucose + Cellobiose (R02887, EC 3.2.1.21). Catalysed by beta-glucosidase: AL1_02170, AL1_11640, AL1_13740, AL1_13770, AL1_13780, AL1_15910.
- Cellodextrin <=> Cellobiose (R11308, EC 3.2.1.4). Catalysed by endoglucanase: AL1_13890.
- beta-D-Glucoside <=> D-Glucose. beta-D-Glucoside + H2O <=> D-Glucose + ROH (R03527, EC 3.2.1.21). Catalysed by beta-glucosidase: AL1_02170, AL1_11640, AL1_13740, AL1_13770, AL1_13780, AL1_15910.
- D-Glucuronolactone <=> D-Glucarate. D-Glucuronolactone + NAD+ + 2 H2O <=> D-Glucarate + NADH + H+ (R02957, EC 1.2.1.3). Catalysed by aldehyde dehydrogenase (NAD+): AL1_16690.
- Indole-3-acetaldehyde <=> Indole-3-acetate. Indole-3-acetaldehyde + NAD+ + H2O <=> Indole-3-acetate + NADH + H+ (R02678, EC 1.2.1.3). Catalysed by aldehyde dehydrogenase (NAD+): AL1_16690.
- 3-Hydroxyanthranilate <=> Cinnavalininate. 2 3-Hydroxyanthranilate + 4 Oxygen <=> Cinnavalininate + 2 Superoxide + 2 Hydrogen peroxide + 2 H+ (R02670, EC 1.11.1.6). Catalysed by catalase: AL1_12360.
- Nicotinate D-ribonucleotide <=> Nicotinate D-ribonucleoside. Nicotinate D-ribonucleotide + H2O <=> Nicotinate D-ribonucleoside + Orthophosphate (R03346, EC 3.1.3.5). Catalysed by 5'/3'-nucleotidase: AL1_17450; 5'-nucleotidase / UDP-sugar diphosphatase: AL1_22480.
- Nicotinate D-ribonucleoside <=> Nicotinate. Nicotinate D-ribonucleoside + Orthophosphate <=> Nicotinate + alpha-D-Ribose 1-phosphate + H+ (R02295, EC 2.4.2.1). Catalysed by purine-nucleoside phosphorylase: AL1_21070.
- NAD+ <=> NADP+. ATP + NAD+ <=> ADP + NADP+ (R00104, EC 2.7.1.23). Catalysed by NAD+ kinase: AL1_21870.
- NAD+ <=> Nicotinamide. NAD+ + Histone N6-acetyl-L-lysine + H2O <=> Nicotinamide + Histone-L-lysine + O-Acetyl-ADP-ribose + H+ (R10633, EC 2.3.1.286). Catalysed by NAD-dependent protein deacetylase/lipoamidase: AL1_03200.
- NAD+ <=> Nicotinamide. NAD+ + Protein N6-acetyl-L-lysine + H2O <=> Nicotinamide + Protein lysine + O-Acetyl-ADP-ribose + H+ (R10634, EC 2.3.1.286). Catalysed by NAD-dependent protein deacetylase/lipoamidase: AL1_03200.
- dGDP <=> dGTP. dGTP + Pyruvate <=> dGDP + Phosphoenolpyruvate (R01858, EC 2.7.1.40). Catalysed by pyruvate kinase: AL1_14040.
- dGDP <=> dGMP. ATP + dGMP <=> ADP + dGDP (R02090, EC 2.7.4.8). Catalysed by guanylate kinase: AL1_06970.
- dCDP <=> dCMP. ATP + dCMP <=> ADP + dCDP (R01665, EC 2.7.4.25). Catalysed by CMP/dCMP kinase: AL1_14860.
- L-Alanine <=> Pyruvate. L-Alanine + NAD+ + H2O <=> Pyruvate + Ammonia + NADH + H+ (R00396, EC 1.4.1.1). Catalysed by alanine dehydrogenase: AL1_28230.
- L-Alanine <=> D-Alanine (R00401, EC 5.1.1.1). Catalysed by Alr-MurF fusion protein: AL1_26280.
- Indole <=> L-Tryptophan. L-Tryptophan + H2O <=> Indole + Pyruvate + Ammonia (R00673, EC 4.1.99.1). Catalysed by tryptophanase: AL1_23350.
- Indole <=> L-Tryptophan. L-Serine + Indole <=> L-Tryptophan + H2O (R00674, EC 4.2.1.20). Catalysed by tryptophan synthase beta chain: AL1_05580.
- Androstenedione <=> 5alpha-Androstane-3,17-dione. 5alpha-Androstane-3,17-dione + NADP+ <=> Androstenedione + NADPH + H+ (R10242, EC 1.3.1.22). Catalysed by 3-oxo-5-alpha-steroid 4-dehydrogenase 1: AL1_03180.
- Thymidine <=> dTMP. ATP + Thymidine <=> ADP + dTMP (R01567, EC 2.7.1.21). Catalysed by thymidine kinase: AL1_27440.
- dTTP <=> dTMP. dTTP + H2O <=> dTMP + Diphosphate (R11323, EC 3.6.1.-). Catalysed by nucleoside triphosphate pyrophosphatase: AL1_16900.
- Thymidine <=> dTMP. dTMP + H2O <=> Thymidine + Orthophosphate (R01569, EC 3.1.3.5). Catalysed by 5'/3'-nucleotidase: AL1_17450; 5'-nucleotidase / UDP-sugar diphosphatase: AL1_22480.
- Biotin <=> Biotinyl-5'-AMP. ATP + Biotin <=> Diphosphate + Biotinyl-5'-AMP (R01074, EC 6.3.4.15). Catalysed by BirA family transcriptional regulator, biotin operon repressor / biotin---[acetyl-CoA-carboxylase] ligase: AL1_23190.
- Biotinyl-5'-AMP <=> Holo-[carboxylase]. Biotinyl-5'-AMP + Apo-[carboxylase] <=> AMP + Holo-[carboxylase] (R05145, EC 6.3.4.15). Catalysed by BirA family transcriptional regulator, biotin operon repressor / biotin---[acetyl-CoA-carboxylase] ligase: AL1_23190.
- Starch <=> alpha-D-Glucose. Starch + H2O <=> D-Glucose + Starch (R01790, EC 3.2.1.3). Catalysed by glucan 1,4-alpha-glucosidase: AL1_00490.
- Starch <=> Dextrin. Starch <=> Dextrin + Maltose (R02112, EC 3.2.1.1). Catalysed by alpha-amylase: AL1_00520; alpha-amylase: AL1_10740.
- Maltodextrin <=> Maltose. Maltodextrin + H2O <=> Maltose (R11262, EC 3.2.1.1). Catalysed by alpha-amylase: AL1_00520; alpha-amylase: AL1_10740.
- Maltose <=> D-Glucose. Maltose + H2O <=> 2 D-Glucose (R00028, EC 3.2.1.20). Catalysed by alpha-glucosidase: AL1_13810, AL1_16660, AL1_27120.
- Maltose <=> D-Glucose. Maltose + Orthophosphate <=> D-Glucose + beta-D-Glucose 1-phosphate (R01555, EC 2.4.1.8). Catalysed by maltose phosphorylase: AL1_02560.
- Maltose <=> D-Glucose. Amylose + n D-Glucose <=> n Maltose (R05196, EC 2.4.1.25). Catalysed by 4-alpha-glucanotransferase: AL1_00590.
- S-Adenosyl-L-homocysteine <=> S-Inosyl-L-homocysteine. S-Adenosyl-L-homocysteine + H2O <=> S-Inosyl-L-homocysteine + Ammonia (R00193, EC 3.5.4.28). Catalysed by 5-methylthioadenosine/S-adenosylhomocysteine deaminase: AL1_01070.
- O-Acetyl-L-serine <=> S-Sulfo-L-cysteine. O-Acetyl-L-serine + Thiosulfate <=> S-Sulfo-L-cysteine + Acetate (R03132, EC 2.5.1.144). Catalysed by S-sulfo-L-cysteine synthase (O-acetyl-L-serine-dependent): AL1_31960.
- Naringenin <=> Naringenin 7-O-beta-D-glucoside. Naringenin 7-O-beta-D-glucoside + H2O <=> Naringenin + beta-D-Glucose (R13081, EC 3.2.1.21). Catalysed by beta-glucosidase: AL1_02170, AL1_11640, AL1_13740, AL1_13770, AL1_13780, AL1_15910.
- (S)-4-Hydroxymandelonitrile <=> Dhurrin. Dhurrin + H2O <=> (S)-4-Hydroxymandelonitrile + beta-D-Glucose (R10035, EC 3.2.1.21). Catalysed by beta-glucosidase: AL1_02170, AL1_11640, AL1_13740, AL1_13770, AL1_13780, AL1_15910.
- 3-Dehydrosphinganine <=> Oxidized ceramide. 3-Dehydrosphinganine + Acyl-CoA <=> Oxidized ceramide + CoA (R13552, EC 2.3.1.-). Catalysed by bacterial ceramide synthase: AL1_21610.
- N-Acylsphingosine <=> Glucosylceramide. Glucosylceramide + H2O <=> D-Glucose + N-Acylsphingosine (R01498, EC 3.2.1.45). Catalysed by glucosylceramidase: AL1_02150.
- Reduced FMN <=> FMN. Reduced FMN + NADP+ <=> FMN + NADPH + H+ (R05706, EC 1.5.1.38). Catalysed by FMN reductase (NADPH): AL1_21940.
- Propanoate <=> Propanoyl-CoA. ATP + Propanoate + CoA <=> AMP + Diphosphate + Propanoyl-CoA (R00925, EC 6.2.1.1). Catalysed by acetyl-CoA synthetase: AL1_32270.
- Propanoate <=> Propanoyl phosphate. ATP + Propanoate <=> ADP + Propanoyl phosphate (R01353, EC 2.7.2.1). Catalysed by acetate kinase: AL1_14100.
- D-Tagatose 6-phosphate <=> D-Tagatose 1,6-bisphosphate. D-Tagatose 6-phosphate + ATP <=> D-Tagatose 1,6-bisphosphate + ADP (R03236, EC 2.7.1.11). Catalysed by 6-phosphofructokinase 1: AL1_31890; ATP-dependent phosphofructokinase / diphosphate-dependent phosphofructokinase: AL1_03080.
- D-Tagatose 6-phosphate <=> D-Tagatose 1,6-bisphosphate. CTP + D-Tagatose 6-phosphate <=> CDP + D-Tagatose 1,6-bisphosphate (R03237, EC 2.7.1.11). Catalysed by 6-phosphofructokinase 1: AL1_31890.
- D-Tagatose 6-phosphate <=> D-Tagatose 1,6-bisphosphate. UTP + D-Tagatose 6-phosphate <=> UDP + D-Tagatose 1,6-bisphosphate (R03238, EC 2.7.1.11). Catalysed by 6-phosphofructokinase 1: AL1_31890.
- D-Tagatose 6-phosphate <=> D-Tagatose 1,6-bisphosphate. ITP + D-Tagatose 6-phosphate <=> IDP + D-Tagatose 1,6-bisphosphate (R03239, EC 2.7.1.11). Catalysed by 6-phosphofructokinase 1: AL1_31890.
- myo-Inositol 4-phosphate <=> myo-Inositol. myo-Inositol 4-phosphate + H2O <=> myo-Inositol + Orthophosphate (R01186, EC 3.1.3.25). Catalysed by myo-inositol-1(or 4)-monophosphatase: AL1_05090.
- 4-Aminobutyraldehyde <=> 4-Aminobutanoate. 4-Aminobutyraldehyde + NADP+ + H2O <=> 4-Aminobutanoate + NADPH + H+ (R01986, EC 1.2.1.3). Catalysed by aldehyde dehydrogenase (NAD+): AL1_16690.
- 4-Aminobutyraldehyde <=> 4-Aminobutanoate. 4-Aminobutyraldehyde + NAD+ + H2O <=> 4-Aminobutanoate + NADH + H+ (R02549, EC 1.2.1.3). Catalysed by aldehyde dehydrogenase (NAD+): AL1_16690.
- Putrescine <=> N-Acetylputrescine. Acetyl-CoA + Putrescine <=> CoA + N-Acetylputrescine (R01154, EC 2.3.1.57). Catalysed by diamine N-acetyltransferase: AL1_08060.
- Carboxyspermidine <=> Spermidine. Carboxyspermidine <=> Spermidine + CO2 (R09081, EC 4.1.1.96). Catalysed by carboxynorspermidine decarboxylase: AL1_04540.
- Agmatine <=> N1-[(S)-3-amino-3-carboxypropyl]agmatine. N1-[(S)-3-amino-3-carboxypropyl]agmatine + NADP+ + H2O <=> Agmatine + L-Aspartate 4-semialdehyde + NADPH + H+ (R13291, EC 1.5.1.55). Catalysed by carboxyaminopropylagmatine dehydrogenase: AL1_04530.
- N1-[(S)-3-amino-3-carboxypropyl]agmatine <=> N1-(3-Aminopropyl)agmatine. N1-[(S)-3-amino-3-carboxypropyl]agmatine <=> N1-(3-Aminopropyl)agmatine + CO2 (R13284, EC 4.1.1.127). Catalysed by carboxyaminopropylagmatine decarboxylase: AL1_04540.
- 3'-Phosphoadenylyl sulfate <=> Adenylyl sulfate. 3'-Phosphoadenylyl sulfate + H2O <=> Adenylyl sulfate + Orthophosphate (R00508, EC 3.1.3.7). Catalysed by 3'(2'), 5'-bisphosphate nucleotidase: AL1_13520; bifunctional oligoribonuclease and PAP phosphatase NrnA: AL1_16840.
- Lactose <=> alpha-D-Glucose + D-Galactose. Lactose + H2O <=> alpha-D-Glucose + D-Galactose (R01678, EC 3.2.1.23). Catalysed by beta-galactosidase: AL1_10960, AL1_12450, AL1_22920.
- Raffinose <=> Sucrose. Raffinose + H2O <=> D-Galactose + Sucrose (R01103, EC 3.2.1.22). Catalysed by alpha-galactosidase: AL1_00380, AL1_15850, AL1_16560, AL1_25580.
- Melibiose <=> D-Glucose. Melibiose + H2O <=> D-Galactose + D-Glucose (R01101, EC 3.2.1.22). Catalysed by alpha-galactosidase: AL1_00380, AL1_15850, AL1_16560, AL1_25580.
- D-Gal alpha 1->6D-Gal alpha 1->6D-Glucose <=> D-Galactose. D-Gal alpha 1->6D-Gal alpha 1->6D-Glucose + H2O <=> D-Galactose + Melibiose (R05549, EC 3.2.1.22). Catalysed by alpha-galactosidase: AL1_00380, AL1_15850, AL1_16560, AL1_25580.
- Raffinose <=> Stachyose. Stachyose + H2O <=> Raffinose + D-Galactose (R03634, EC 3.2.1.22). Catalysed by alpha-galactosidase: AL1_00380, AL1_15850, AL1_16560, AL1_25580.
- sn-Glycerol 3-phosphate <=> Glycerone phosphate. sn-Glycerol 3-phosphate + FAD <=> Glycerone phosphate + FADH2 (R00848, EC 1.1.5.3). Catalysed by glycerol-3-phosphate dehydrogenase: AL1_19890.
- sn-Glycerol 3-phosphate <=> 1-Acyl-sn-glycerol 3-phosphate. Acyl phosphate + sn-Glycerol 3-phosphate <=> 1-Acyl-sn-glycerol 3-phosphate + Orthophosphate (R12241, EC 2.3.1.275). Catalysed by acyl phosphate:glycerol-3-phosphate acyltransferase: AL1_12400.
- N-Acetyl-D-glucosamine 6-phosphate <=> N-Acetylmuramic acid 6-phosphate. (R)-Lactate + N-Acetyl-D-glucosamine 6-phosphate <=> N-Acetylmuramic acid 6-phosphate + H2O (R08555, EC 4.2.1.126). Catalysed by N-acetylmuramic acid 6-phosphate etherase: AL1_29880.
- Lactosylceramide <=> Globotriaosylceramide. H2O + Globotriaosylceramide <=> D-Galactose + Lactosylceramide (R05961, EC 3.2.1.22). Catalysed by alpha-galactosidase: AL1_00380, AL1_15850, AL1_16560, AL1_25580.
- Globotriaosylceramide <=> Globoside. H2O + Globoside <=> N-Acetyl-D-galactosamine + Globotriaosylceramide (R05963, EC 3.2.1.52). Catalysed by hexosaminidase: AL1_07230, AL1_13760, AL1_13790, AL1_13930, AL1_19260, AL1_25080.
- GM3 <=> GM2. GM2 + H2O <=> GM3 + N-Acetyl-D-galactosamine (R06004, EC 3.2.1.52). Catalysed by hexosaminidase: AL1_07230, AL1_13760, AL1_13790, AL1_13930, AL1_19260, AL1_25080.
- 5-Dehydro-4-deoxy-D-glucuronate <=> (4S)-4,6-Dihydroxy-2,5-dioxohexanoate (R04383, EC 5.3.1.17). Catalysed by 4-deoxy-L-threo-5-hexosulose-uronate ketol-isomerase: AL1_00940.
- Cardiolipin <=> Phosphatidylglycerol. 2 Phosphatidylglycerol <=> Cardiolipin + Glycerol (R07390, EC 2.7.8.-). Catalysed by cardiolipin synthase A/B: AL1_17480.
- D-Glucose 6-phosphate <=> D-Glucose. ATP + D-Glucose <=> ADP + D-Glucose 6-phosphate (R00299, EC 2.7.1.2). Catalysed by glucokinase: AL1_01930, AL1_08270, AL1_11040.
- D-Glucose 6-phosphate <=> D-Fructose 6-phosphate (R00771, EC 5.3.1.9). Catalysed by glucose-6-phosphate isomerase: AL1_21660.
- Lactosylceramide <=> Glucosylceramide. Lactosylceramide + H2O <=> Glucosylceramide + D-Galactose (R03355, EC 3.2.1.23). Catalysed by beta-galactosidase: AL1_10960, AL1_12450, AL1_22920.
- Lactosylceramide sulfate <=> Gangliotriaosylceramide-II3 sulfate. Gangliotriaosylceramide-II3 sulfate + H2O <=> Lactosylceramide sulfate + N-Acetyl-D-galactosamine (R12963, EC 3.2.1.52). Catalysed by hexosaminidase: AL1_07230, AL1_13760, AL1_13790, AL1_13930, AL1_19260, AL1_25080.
- Cys-Gly <=> Glycine + L-Cysteine. Cys-Gly + H2O <=> L-Cysteine + Glycine (R00899, EC 3.4.13.-). Catalysed by dipeptidase D: AL1_12290, AL1_28250.
- R-S-Cysteinylglycine <=> S-Substituted L-cysteine. R-S-Cysteinylglycine + H2O <=> S-Substituted L-cysteine + Glycine (R04951, EC 3.4.13.-). Catalysed by dipeptidase D: AL1_12290, AL1_28250.
- Nitroalkane <=> Nitrite. Ethylnitronate + Oxygen + Reduced FMN <=> Acetaldehyde + Nitrite + FMN + H2O (R00025, EC 1.13.12.16). Catalysed by nitronate monooxygenase: AL1_00980.
- L-Asparagine <=> L-Aspartate. L-Asparagine + H2O <=> L-Aspartate + Ammonia (R00485, EC 3.5.1.1). Catalysed by L-asparaginase: AL1_16350.
- ITP <=> IMP. ITP + H2O <=> IMP + Diphosphate (R00720, EC 3.6.1.66). Catalysed by XTP/dITP diphosphohydrolase: AL1_16170.
- Dolichyl phosphate D-mannose <=> GDP-mannose + Dolichyl phosphate. GDP-mannose + Dolichyl phosphate <=> GDP + Dolichyl phosphate D-mannose (R01009, EC 2.4.1.83). Catalysed by dolichol-phosphate mannosyltransferase: AL1_31450.
- Butanoylphosphate <=> Butanoyl-CoA. Butanoyl-CoA + Orthophosphate <=> CoA + Butanoylphosphate (R01174, EC 2.3.1.19). Catalysed by phosphate butyryltransferase: AL1_14090.
- Cob(I)alamin <=> Cobamide coenzyme. ATP + Cob(I)alamin <=> Triphosphate + Cobamide coenzyme (R01492, EC 2.5.1.17). Catalysed by cob(I)alamin adenosyltransferase: AL1_28390; cob(I)alamin adenosyltransferase: AL1_06230.
- Deoxycytidine <=> dCMP. dCMP + H2O <=> Deoxycytidine + Orthophosphate (R01664, EC 3.1.3.5). Catalysed by 5'/3'-nucleotidase: AL1_17450; 5'-nucleotidase / UDP-sugar diphosphatase: AL1_22480.
- Deoxycytidine <=> dCMP. ATP + Deoxycytidine <=> ADP + dCMP (R01666, EC 2.7.1.74). Catalysed by deoxyadenosine/deoxycytidine kinase: AL1_13560.
- Butanoylphosphate <=> Butanoic acid. ATP + Butanoic acid <=> ADP + Butanoylphosphate (R01688, EC 2.7.2.7). Catalysed by butyrate kinase: AL1_14080.
- (R)-S-Lactoylglutathione <=> (R)-Lactate. (R)-S-Lactoylglutathione + H2O <=> Glutathione + (R)-Lactate (R01736, EC 3.1.2.6). Catalysed by hydroxyacylglutathione hydrolase: AL1_16960.
- O-Acetyl-L-homoserine <=> L-Homoserine. Acetyl-CoA + L-Homoserine <=> CoA + O-Acetyl-L-homoserine (R01776, EC 2.3.1.31). Catalysed by homoserine O-acetyltransferase/O-succinyltransferase: AL1_06680.
- Imidazole-4-acetaldehyde <=> Imidazole-4-acetate. Imidazole-4-acetaldehyde + NAD+ + H2O <=> Imidazole-4-acetate + NADH + H+ (R04065, EC 1.2.1.3). Catalysed by aldehyde dehydrogenase (NAD+): AL1_16690.
- 5alpha-Pregnane-3,20-dione <=> Progesterone. 5alpha-Pregnane-3,20-dione + NADP+ <=> Progesterone + NADPH + H+ (R02208, EC 1.3.1.22). Catalysed by 3-oxo-5-alpha-steroid 4-dehydrogenase 1: AL1_03180.
- Nicotinamide-beta-riboside <=> Nicotinamide. Nicotinamide-beta-riboside + Orthophosphate <=> Nicotinamide + alpha-D-Ribose 1-phosphate (R02294, EC 2.4.2.1). Catalysed by purine-nucleoside phosphorylase: AL1_21070.
- Nicotinamide-beta-riboside <=> Nicotinamide D-ribonucleotide. Nicotinamide D-ribonucleotide + H2O <=> Nicotinamide-beta-riboside + Orthophosphate (R02323, EC 3.1.3.5). Catalysed by 5'/3'-nucleotidase: AL1_17450; 5'-nucleotidase / UDP-sugar diphosphatase: AL1_22480.
- Nicotinamide D-ribonucleotide <=> NAD+. ATP + Nicotinamide D-ribonucleotide <=> Diphosphate + NAD+ (R00137, EC 2.7.7.18). Catalysed by nicotinate-nucleotide adenylyltransferase: AL1_06980.
- Nicotinamide D-ribonucleotide <=> Nicotinate D-ribonucleotide. Nicotinamide D-ribonucleotide + H2O <=> Nicotinate D-ribonucleotide + Ammonia (R02322, EC 3.5.1.42). Catalysed by nicotinamide-nucleotide amidase: AL1_21450.
- Deoxycytidine <=> Deoxyuridine. Deoxycytidine + H2O <=> Deoxyuridine + Ammonia (R02485, EC 3.5.4.5). Catalysed by cytidine deaminase: AL1_17020.
- Deoxyuridine <=> dUMP. ATP + Deoxyuridine <=> ADP + dUMP (R02099, EC 2.7.1.21). Catalysed by thymidine kinase: AL1_27440.
- Deoxyuridine <=> dUMP. dUMP + H2O <=> Deoxyuridine + Orthophosphate (R02102, EC 3.1.3.5). Catalysed by 5'/3'-nucleotidase: AL1_17450; 5'-nucleotidase / UDP-sugar diphosphatase: AL1_22480.
- Deoxyuridine <=> Uracil. Deoxyuridine + Orthophosphate <=> Uracil + 2-Deoxy-D-ribose 1-phosphate (R02484, EC 2.4.2.3, 2.4.2.1). Catalysed by uridine phosphorylase: AL1_05130; purine-nucleoside phosphorylase: AL1_21070.
- (R)-S-Lactoylglutathione <=> Methylglyoxal. (R)-S-Lactoylglutathione <=> Glutathione + Methylglyoxal (R02530, EC 4.4.1.5). Catalysed by lactoylglutathione lyase: AL1_21790.
- beta-D-Fructose 6-phosphate <=> alpha-D-Glucose 6-phosphate. alpha-D-Glucose 6-phosphate <=> beta-D-Fructose 6-phosphate (R02740, EC 5.3.1.9). Catalysed by glucose-6-phosphate isomerase: AL1_21660.
- 2-Deoxy-D-ribose 5-phosphate <=> D-Glyceraldehyde 3-phosphate. 2-Deoxy-D-ribose 5-phosphate <=> D-Glyceraldehyde 3-phosphate + Acetaldehyde (R01066, EC 4.1.2.4). Catalysed by deoxyribose-phosphate aldolase: AL1_10850.
- 3-Oxoacyl-[acyl-carrier protein] <=> (3R)-3-Hydroxyacyl-[acyl-carrier protein]. (3R)-3-Hydroxyacyl-[acyl-carrier protein] + NADP+ <=> 3-Oxoacyl-[acyl-carrier protein] + NADPH + H+ (R02767, EC 1.1.1.100). Catalysed by 3-oxoacyl-[acyl-carrier protein] reductase: AL1_05010.
- (3R)-3-Hydroxyacyl-[acyl-carrier protein] <=> trans-2,3-Dehydroacyl-[acyl-carrier protein]. (3R)-3-Hydroxyacyl-[acyl-carrier protein] <=> trans-2,3-Dehydroacyl-[acyl-carrier protein] + H2O (R10208, EC 4.2.1.59). Catalysed by UDP-3-O-[3-hydroxymyristoyl] N-acetylglucosamine deacetylase / 3-hydroxyacyl-[acyl-carrier-protein] dehydratase: AL1_00760.
- UDP-N-acetylmuramoyl-L-alanine <=> UDP-N-acetylmuramoyl-L-alanyl-D-glutamate. ATP + UDP-N-acetylmuramoyl-L-alanine + D-Glutamate <=> ADP + Orthophosphate + UDP-N-acetylmuramoyl-L-alanyl-D-glutamate (R02783, EC 6.3.2.9). Catalysed by UDP-N-acetylmuramoylalanine--D-glutamate ligase: AL1_15580.
- UDP-N-acetylmuramoyl-L-alanyl-gamma-D-glutamyl-L-lysine <=> UDPMurNAc(oyl-L-Ala-D-gamma-Glu-L-Lys-D-Ala-D-Ala). ATP + UDP-N-acetylmuramoyl-L-alanyl-gamma-D-glutamyl-L-lysine + D-Alanyl-D-alanine <=> ADP + Orthophosphate + UDPMurNAc(oyl-L-Ala-D-gamma-Glu-L-Lys-D-Ala-D-Ala) (R04573, EC 6.3.2.10). Catalysed by Alr-MurF fusion protein: AL1_26280; UDP-N-acetylmuramoyl-tripeptide--D-alanyl-D-alanine ligase: AL1_30430.
- UDPMurNAc(oyl-L-Ala-D-gamma-Glu-L-Lys-D-Ala-D-Ala) <=> MurAc(oyl-L-Ala-D-gamma-Glu-L-Lys-D-Ala-D-Ala)-diphospho-undecaprenol. UDPMurNAc(oyl-L-Ala-D-gamma-Glu-L-Lys-D-Ala-D-Ala) + di-trans,poly-cis-Undecaprenyl phosphate <=> UMP + MurAc(oyl-L-Ala-D-gamma-Glu-L-Lys-D-Ala-D-Ala)-diphospho-undecaprenol (R05629, EC 2.7.8.13). Catalysed by phospho-N-acetylmuramoyl-pentapeptide-transferase: AL1_15590.
- MurAc(oyl-L-Ala-D-gamma-Glu-L-Lys-D-Ala-D-Ala)-diphospho-undecaprenol <=> Undecaprenyl-diphospho-N-acetylmuramoyl-(N-acetylglucosamine)-L-alanyl-gamma-D-glutamyl-L-lysyl-D-alanyl-D-alanine. MurAc(oyl-L-Ala-D-gamma-Glu-L-Lys-D-Ala-D-Ala)-diphospho-undecaprenol + UDP-N-acetyl-alpha-D-glucosamine <=> Undecaprenyl-diphospho-N-acetylmuramoyl-(N-acetylglucosamine)-L-alanyl-gamma-D-glutamyl-L-lysyl-D-alanyl-D-alanine + UDP (R05662, EC 2.4.1.227). Catalysed by UDP-N-acetylglucosamine--N-acetylmuramyl-(pentapeptide) pyrophosphoryl-undecaprenol N-acetylglucosamine transferase: AL1_17120.
- XTP <=> Xanthosine 5'-phosphate. XTP + H2O <=> Xanthosine 5'-phosphate + Diphosphate (R02720, EC 3.6.1.66). Catalysed by XTP/dITP diphosphohydrolase: AL1_16170.
- UDP-N-acetylmuramoyl-L-alanine <=> UDP-N-acetylmuramate. ATP + UDP-N-acetylmuramate + L-Alanine <=> ADP + Orthophosphate + UDP-N-acetylmuramoyl-L-alanine (R03193, EC 6.3.2.8). Catalysed by UDP-N-acetylmuramate--alanine ligase: AL1_17130.
- 4-Trimethylammoniobutanal <=> 4-Trimethylammoniobutanoate. 4-Trimethylammoniobutanal + NAD+ + H2O <=> 4-Trimethylammoniobutanoate + NADH + H+ (R03283, EC 1.2.1.3). Catalysed by aldehyde dehydrogenase (NAD+): AL1_16690.
- 3'-AMP <=> Adenosine. 3'-AMP + H2O <=> Adenosine + Orthophosphate (R01562, EC 3.1.3.6). Catalysed by 5'/3'-nucleotidase: AL1_17450.
- 3'-UMP <=> Uridine. 3'-UMP + H2O <=> Uridine + Orthophosphate (R01877, EC 3.1.3.6). Catalysed by 5'/3'-nucleotidase: AL1_17450.
- Carbamate <=> Carbamoyl phosphate. ATP + Carbamate <=> ADP + Carbamoyl phosphate (R01395, EC 6.3.5.5). Catalysed by carbamoyl-phosphate synthase large subunit: AL1_30890; carbamoyl-phosphate synthase small subunit: AL1_30900.
- D-Allose 6-phosphate <=> D-Allulose 6-phosphate (R09030, EC 5.3.1.6). Catalysed by ribose 5-phosphate isomerase B: AL1_20880.
- L-Selenocysteine <=> L-Alanine + Hydrogen selenide. L-Selenocysteine + Reduced acceptor <=> Hydrogen selenide + L-Alanine + Acceptor (R03599, EC 4.4.1.16). Catalysed by cysteine desulfurase / selenocysteine lyase: AL1_11850.
- Glutaminyl-tRNA <=> L-Glutamine. ATP + L-Glutamine + tRNA(Gln) <=> AMP + Diphosphate + Glutaminyl-tRNA (R03652, EC 6.1.1.18). Catalysed by glutaminyl-tRNA synthetase: AL1_11550.
- 3'-CMP <=> Cytidine. 3'-CMP + H2O <=> Cytidine + Orthophosphate (R02370, EC 3.1.3.6). Catalysed by 5'/3'-nucleotidase: AL1_17450.
- Globoside <=> alpha-D-Galactosyl-(1->4)-beta-D-galactosyl-(1->4)-beta-D-glucosyl-(1<->1)-ceramide. alpha-D-Galactosyl-(1->4)-beta-D-galactosyl-(1->4)-beta-D-glucosyl-(1<->1)-ceramide + N-Acetyl-D-galactosamine <=> Globoside + H2O (R04184, EC 3.2.1.52). Catalysed by hexosaminidase: AL1_07230, AL1_13760, AL1_13790, AL1_13930, AL1_19260, AL1_25080.
- alpha-D-Galactosyl-(1->4)-beta-D-galactosyl-(1->4)-beta-D-glucosyl-(1<->1)-ceramide <=> Lactosylceramide. alpha-D-Galactosyl-(1->4)-beta-D-galactosyl-(1->4)-beta-D-glucosyl-(1<->1)-ceramide + H2O <=> D-Galactose + Lactosylceramide (R03618, EC 3.2.1.22). Catalysed by alpha-galactosidase: AL1_00380, AL1_15850, AL1_16560, AL1_25580.
- N-Acetyl-D-galactosaminyl-(N-acetylneuraminyl)-D-galactosyl-D-glucosylceramide <=> GM3. N-Acetyl-D-galactosaminyl-(N-acetylneuraminyl)-D-galactosyl-D-glucosylceramide + H2O <=> GM3 + N-Acetyl-D-galactosamine (R04586, EC 3.2.1.52). Catalysed by hexosaminidase: AL1_07230, AL1_13760, AL1_13790, AL1_13930, AL1_19260, AL1_25080.
- 5-Hydroxyindoleacetaldehyde <=> 5-Hydroxyindoleacetate. 5-Hydroxyindoleacetaldehyde + NAD+ + H2O <=> 5-Hydroxyindoleacetate + H+ + NADH (R04903, EC 1.2.1.3). Catalysed by aldehyde dehydrogenase (NAD+): AL1_16690.
- L-Selenocystathionine <=> Selenohomocysteine. L-Selenocystathionine + H2O <=> Selenohomocysteine + Ammonia + Pyruvate (R04941, EC 4.4.1.13). Catalysed by cysteine-S-conjugate beta-lyase: AL1_04650.
- Selenohomocysteine <=> L-Selenomethionine. Selenohomocysteine + 5-Methyltetrahydropteroyltri-L-glutamate <=> L-Selenomethionine + Tetrahydropteroyltri-L-glutamate (R09365, EC 2.1.1.13). Catalysed by 5-methyltetrahydrofolate--homocysteine methyltransferase: AL1_25320.
- L-Selenomethionine <=> Selenomethionyl-tRNA(Met). ATP + L-Selenomethionine + tRNA(Met) <=> AMP + Diphosphate + Selenomethionyl-tRNA(Met) (R04773, EC 6.1.1.10). Catalysed by methionyl-tRNA synthetase: AL1_16020.
- D-Urobilinogen <=> Bilirubin beta-diglucuronide. Bilirubin beta-diglucuronide + 2 H2O + 3 Reduced acceptor <=> D-Urobilinogen + 2 D-Glucuronate + 3 Acceptor (R04979, EC 3.2.1.31). Catalysed by beta-glucuronidase: AL1_15860.
- GA2 <=> Lactosylceramide. GA2 + H2O <=> Lactosylceramide + N-Acetyl-D-galactosamine (R03492, EC 3.2.1.52). Catalysed by hexosaminidase: AL1_07230, AL1_13760, AL1_13790, AL1_13930, AL1_19260, AL1_25080.
- Guanosine 3'-phosphate <=> Guanosine. Guanosine 3'-phosphate + H2O <=> Guanosine + Orthophosphate (R02148, EC 3.1.3.6). Catalysed by 5'/3'-nucleotidase: AL1_17450.
- trans-3-Chloroacrylic acid <=> trans-3-Chloroallyl aldehyde. trans-3-Chloroallyl aldehyde + H2O <=> trans-3-Chloroacrylic acid + 2 H+ (R05237, EC 1.2.1.3). Catalysed by aldehyde dehydrogenase (NAD+): AL1_16690.
- cis-3-Chloroacrylic acid <=> cis-3-Chloroallyl aldehyde. cis-3-Chloroallyl aldehyde + H2O <=> cis-3-Chloroacrylic acid + 2 H+ (R05238, EC 1.2.1.3). Catalysed by aldehyde dehydrogenase (NAD+): AL1_16690.
- Chloroacetic acid <=> Chloroacetaldehyde. Chloroacetaldehyde + NAD+ + H2O <=> Chloroacetic acid + NADH + H+ (R05286, EC 1.2.1.3). Catalysed by aldehyde dehydrogenase (NAD+): AL1_16690.
- Linamarin <=> Acetone cyanohydrin. Linamarin + H2O <=> Acetone cyanohydrin + beta-D-Glucose (R10040, EC 3.2.1.21). Catalysed by beta-glucosidase: AL1_02170, AL1_11640, AL1_13740, AL1_13770, AL1_13780, AL1_15910.
- L-Allothreonine <=> L-2-Amino-3-oxobutanoic acid. L-Allothreonine + NADP+ <=> L-2-Amino-3-oxobutanoic acid + NADPH + H+ (R10851, EC 1.1.1.381). Catalysed by 3-hydroxy acid dehydrogenase / malonic semialdehyde reductase: AL1_18180.
- H. pylori KDO2-lipid IVA <=> Stearoyl-KDO2-lipid IVA. Octadecanoyl-[acyl-carrier protein] + H. pylori KDO2-lipid IVA <=> Stearoyl-KDO2-lipid IVA + Acyl-carrier protein (R12193, EC 2.3.1.-). Catalysed by Kdo2-lipid IVA lauroyltransferase/acyltransferase: AL1_11510.
- Acyl-[acyl-carrier protein] <=> Acyl phosphate. Acyl-[acyl-carrier protein] + Orthophosphate <=> Acyl phosphate + Acyl-carrier protein (R12240, EC 2.3.1.274). Catalysed by phosphate acyltransferase: AL1_24210.
- Daidzin <=> Daidzein. Daidzin + H2O <=> Daidzein + beta-D-Glucose (R13051, EC 3.2.1.21). Catalysed by beta-glucosidase: AL1_02170, AL1_11640, AL1_13740, AL1_13770, AL1_13780, AL1_15910.
- Acyl-[acyl-carrier protein] + Malonyl-[acyl-carrier protein] <=> 3-Oxoacyl-[acyl-carrier protein] + CO2 + Acyl-carrier protein (R02768, EC 2.3.1.179). Catalysed by 3-oxoacyl-[acyl-carrier-protein] synthase II: AL1_13100.

## Other genes on the map
- AL1_25240: Archaeal/vacuolar-type H+-ATPase subunit A [K02117; EC 7.1.2.2, 7.2.2.1]
- AL1_25260: H(+)-transporting ATP synthase, vacuolar type, subunit D [K02120]
- AL1_25220: hypothetical protein [K02121]
- AL1_25270: Archaeal/vacuolar-type H+-ATPase subunit I [K02123]
- AL1_08120: glucosamine-6-phosphate deaminase [K02564; EC 3.5.99.6]
- AL1_08130: 6-phosphogluconolactonase/Glucosamine-6-phosphateisomerase/deaminase [K02564; EC 3.5.99.6]
- AL1_15610: Cell division protein FtsI/penicillin-binding protein 2 [K03587; EC 3.4.16.4]
- AL1_23260: Membrane carboxypeptidase/penicillin-binding protein [K05366; EC 2.4.99.28, 3.4.16.4]
- AL1_00130: penicillin-binding protein 1C [K05367; EC 2.4.99.28]
- AL1_21720: Cell division protein FtsI/penicillin-binding protein 2 [K05515; EC 3.4.16.4]

## Modules complete in this genome
- beta-Oxidation, acyl-CoA synthesis (M00086)
- CMP-KDO biosynthesis, ribulose-5P => CMP-KDO (M00063)
- Histidine degradation, histidine => N-formiminoglutamate => glutamate (M00045)
- Glycolysis, core module involving three-carbon compounds (M00002)
- PRPP biosynthesis, ribose-5P => PRPP (M00005)
- Glycolysis (Embden-Meyerhof pathway), glucose => pyruvate (M00001)
- NAD biosynthesis, aspartate => quinolinate => NAD (M00115)
- Isoleucine biosynthesis, pyruvate => 2-oxobutanoate (M00535)
- Pyruvate oxidation, pyruvate => acetyl-CoA (M00307)
- Phosphatidylethanolamine (PE) biosynthesis, PA => PS => PE (M00093)
- CAM (Crassulacean acid metabolism), light (M00169)
- dTDP-L-Rha biosynthesis, Glc-1P => dTDP-L-Rha (M00793)
- Lipoic acid biosynthesis, plants and bacteria, octanoyl-ACP => dihydrolipoyl-E2/H (M00881)
- UDP-GalNAcA biosynthesis, UDP-GlcNAc => UDP-GalNAcA (M01036)
- GDP-Man biosynthesis, Fru-6P => GDP-Man (M01000)

## Related pathways
- Glycolysis / Gluconeogenesis; Citrate cycle (TCA cycle); Pentose phosphate pathway; Pentose and glucuronate interconversions; Fructose and mannose metabolism; Galactose metabolism; Ascorbate and aldarate metabolism; Fatty acid biosynthesis; Fatty acid degradation; Ubiquinone and other terpenoid-quinone biosynthesis; Oxidative phosphorylation; Arginine biosynthesis; Purine metabolism; Pyrimidine metabolism; Alanine, aspartate and glutamate metabolism; Glycine, serine and threonine metabolism; Monobactam biosynthesis; Cysteine and methionine metabolism; Valine, leucine and isoleucine degradation; Valine, leucine and isoleucine biosynthesis; Lysine biosynthesis; Lysine degradation; Arginine and proline metabolism; Carbapenem biosynthesis; Histidine metabolism; Tryptophan metabolism; Phenylalanine, tyrosine and tryptophan biosynthesis; Novobiocin biosynthesis; beta-Alanine metabolism; Taurine and hypotaurine metabolism; Selenocompound metabolism; Cyanoamino acid metabolism; D-Amino acid metabolism; Glutathione metabolism; Starch and sucrose metabolism; Other glycan degradation; Amino sugar and nucleotide sugar metabolism; Streptomycin biosynthesis; Polyketide sugar unit biosynthesis; Acarbose and validamycin biosynthesis; Lipopolysaccharide biosynthesis; O-Antigen nucleotide sugar biosynthesis; Exopolysaccharide biosynthesis; Peptidoglycan biosynthesis; Teichoic acid biosynthesis; Glycerolipid metabolism; Inositol phosphate metabolism; Glycerophospholipid metabolism; Sphingolipid metabolism; Pyruvate metabolism; Chloroalkane and chloroalkene degradation; Glyoxylate and dicarboxylate metabolism; Propanoate metabolism; Butanoate metabolism; C5-Branched dibasic acid metabolism; One carbon pool by folate; Methane metabolism; Carbon fixation by Calvin cycle; Other carbon fixation pathways; Thiamine metabolism; Riboflavin metabolism; Vitamin B6 metabolism; Nicotinate and nicotinamide metabolism; Pantothenate and CoA biosynthesis; Biotin metabolism; Lipoic acid metabolism; Folate biosynthesis; Porphyrin metabolism; Terpenoid backbone biosynthesis; Nitrogen metabolism; Sulfur metabolism; Degradation of flavonoids; Biosynthesis of various plant secondary metabolites
